Path2Models BMID000000142563: Biotin metabolism
Organism: Staphylococcus warneri (strain SG1)
11 reactions and 7 genes.
The model assigns no subsystems; reactions are grouped by the KEGG pathway of their KEGG reaction, so a group may be only a fragment of its pathway. Arrows are two-way because the pipeline did not curate directions.

1. Biotinyl-5'-AMP:apo-[carboxylase] ligase (AMP-forming), EC 6.3.4.10, 6.3.4.11, 6.3.4.15, 6.3.4.9
   H(+) + AMP + Holo-[carboxylase] <-> biotinyl-5'-AMP + Apo-[carboxylase]  (intracellular)
   Genes: A284_06390
   KEGG R05145

2. biotin:CoA ligase (AMP-forming), EC 6.2.1.11, 6.3.4.10, 6.3.4.11, 6.3.4.15, 6.3.4.9
   H(+) + ATP + biotin <-> diphosphate(3-) + biotinyl-5'-AMP  (intracellular)
   Genes: A284_06390
   KEGG R01074

3. dethiobiotin:sulfur sulfurtransferase, EC 2.8.1.6
   2 H(+) + dethiobiotin(1-) + 2 S-adenosyl-L-methionine + 2 e(-) + a sulfur acceptor <-> biotin + 2 5'-deoxyadenosine + 2 L-methionine zwitterion  (intracellular)
   Genes: A284_09000
   KEGG R01078

4. 3-hydroxyglutaryl-[acp]-methyl-ester:NADP+ oxidoreductase, EC 1.1.1.100
   H(+) + NADPH + 3-Ketoglutaryl-[acp] methyl ester <-> NADP(+) + 3-Hydroxyglutaryl-[acp] methyl ester  (intracellular)
   Genes: A284_07220 or A284_07460
   KEGG R10116

5. 3-hydroxyglutaryl-[acp]-methyl-ester hydro-lyase, EC 4.2.1.59
   H2O + Enoylglutaryl-[acp] methyl ester <-> 3-Hydroxyglutaryl-[acp] methyl ester  (intracellular)
   Genes: A284_03970
   KEGG R10117

6. glutaryl-[acp]-methyl-ester:NADP+ oxidoreductase, EC 1.3.1.10
   H(+) + NADPH + Enoylglutaryl-[acp] methyl ester <-> NADP(+) + Glutaryl-[acp] methyl ester  (intracellular)
   Genes: A284_08720
   KEGG R10118

7. glutaryl-[acp]-methyl-ester:malonyl-[acyl-carrier protein] C-acyltransferase (decarboxylating), EC 2.3.1.179, 2.3.1.41
   CO(2) + holo-[acyl-carrier protein] + 3-Ketopimeloyl-[acp] methyl ester <-> carboxyacetyl-[acyl-carrier protein] + Glutaryl-[acp] methyl ester  (intracellular)
   Genes: A284_08830
   KEGG R10119

8. malonyl-[acyl-carrier protein]-methyl-ester:malonyl-[acyl-carrier protein] C-acyltransferase, EC 2.3.1.179, 2.3.1.41
   CO(2) + holo-[acyl-carrier protein] + 3-Ketoglutaryl-[acp] methyl ester <-> carboxyacetyl-[acyl-carrier protein] + Malonyl-[acp] methyl ester  (intracellular)
   Genes: A284_08830
   KEGG R10115

9. 3-hydroxypimeloyl-[acp]-methyl-ester:NADP+ oxidoreductase, EC 1.1.1.100
   H(+) + NADPH + 3-Ketopimeloyl-[acp] methyl ester <-> NADP(+) + 3-Hydroxypimeloyl-[acp] methyl ester  (intracellular)
   Genes: A284_07220 or A284_07460
   KEGG R10120

10. 3-hydroxypimeloyl-[acp]-methyl-ester hydro-lyase, EC 4.2.1.59
   H2O + Enoylpimeloyl-[acp] methyl ester <-> 3-Hydroxypimeloyl-[acp] methyl ester  (intracellular)
   Genes: A284_03970
   KEGG R10121

11. pimelyl-[acyl-carrier protein]-methyl-ester:NADP+ oxidoreductase, EC 1.3.1.10
   H(+) + NADPH + Enoylpimeloyl-[acp] methyl ester <-> Pimelyl-[acyl-carrier protein] methyl ester + NADP(+)  (intracellular)
   Genes: A284_08720
   KEGG R10122